Peptidoglycan biosynthesis - Streptococcus pyogenes MGAS9429 (serotype M12)
KEGG pathway spk00550
Organism: Streptococcus pyogenes MGAS9429 (serotype M12) (Prokaryotes > Bacteria > Bacilli > Streptococcus)
Genes are placed on KEGG's reference pathway by orthology. The organism may not use every step.
Class: Metabolism > Glycan biosynthesis and metabolism

[Reactions]
- UDP-N-acetyl-alpha-D-glucosamine => UDP-N-acetyl-3-(1-carboxyvinyl)-D-glucosamine. Phosphoenolpyruvate + UDP-N-acetyl-alpha-D-glucosamine <=> UDP-N-acetyl-3-(1-carboxyvinyl)-D-glucosamine + Orthophosphate (R00660, EC 2.5.1.7). Catalysed by UDP-N-acetylglucosamine 1-carboxyvinyltransferase: murA (MGAS9429_Spy0638), murZ (MGAS9429_Spy1151).
- UDP-N-acetyl-3-(1-carboxyvinyl)-D-glucosamine => UDP-N-acetylmuramate. UDP-N-acetylmuramate + NAD+ <=> UDP-N-acetyl-3-(1-carboxyvinyl)-D-glucosamine + NADH + H+ (R03191, EC 1.3.1.98). Catalysed by UDP-N-acetylmuramate dehydrogenase: murB (MGAS9429_Spy0944).
- UDP-N-acetylmuramate => UDP-N-acetylmuramoyl-L-alanine. ATP + UDP-N-acetylmuramate + L-Alanine <=> ADP + Orthophosphate + UDP-N-acetylmuramoyl-L-alanine (R03193, EC 6.3.2.8). Catalysed by UDP-N-acetylmuramate--alanine ligase: murC (MGAS9429_Spy0290).
- UDP-N-acetylmuramoyl-L-alanine => UDP-N-acetylmuramoyl-L-alanyl-D-glutamate. ATP + UDP-N-acetylmuramoyl-L-alanine + D-Glutamate <=> ADP + Orthophosphate + UDP-N-acetylmuramoyl-L-alanyl-D-glutamate (R02783, EC 6.3.2.9). Catalysed by UDP-N-acetylmuramoylalanine--D-glutamate ligase: murD (MGAS9429_Spy1248).
- UDP-N-acetylmuramoyl-L-alanyl-D-glutamate => UDP-N-acetylmuramoyl-L-alanyl-gamma-D-glutamyl-L-lysine. ATP + UDP-N-acetylmuramoyl-L-alanyl-D-glutamate + L-Lysine <=> ADP + Orthophosphate + UDP-N-acetylmuramoyl-L-alanyl-gamma-D-glutamyl-L-lysine (R02786, EC 6.3.2.7). Catalysed by UDP-N-acetylmuramoyl-L-alanyl-D-glutamate-L-lysine ligase: murE (MGAS9429_Spy0324).
- UDP-N-acetylmuramoyl-L-alanyl-gamma-D-glutamyl-L-lysine + D-Alanyl-D-alanine => UDPMurNAc(oyl-L-Ala-D-gamma-Glu-L-Lys-D-Ala-D-Ala). ATP + UDP-N-acetylmuramoyl-L-alanyl-gamma-D-glutamyl-L-lysine + D-Alanyl-D-alanine <=> ADP + Orthophosphate + UDPMurNAc(oyl-L-Ala-D-gamma-Glu-L-Lys-D-Ala-D-Ala) (R04573, EC 6.3.2.10). Catalysed by UDP-N-acetylmuramoyl-tripeptide--D-alanyl-D-alanine ligase: murF (MGAS9429_Spy1204).
- UDPMurNAc(oyl-L-Ala-D-gamma-Glu-L-Lys-D-Ala-D-Ala) + di-trans,poly-cis-Undecaprenyl phosphate => MurAc(oyl-L-Ala-D-gamma-Glu-L-Lys-D-Ala-D-Ala)-diphospho-undecaprenol. UDPMurNAc(oyl-L-Ala-D-gamma-Glu-L-Lys-D-Ala-D-Ala) + di-trans,poly-cis-Undecaprenyl phosphate <=> UMP + MurAc(oyl-L-Ala-D-gamma-Glu-L-Lys-D-Ala-D-Ala)-diphospho-undecaprenol (R05629, EC 2.7.8.13). Catalysed by phospho-N-acetylmuramoyl-pentapeptide-transferase: MGAS9429_Spy1362.
- MurAc(oyl-L-Ala-D-gamma-Glu-L-Lys-D-Ala-D-Ala)-diphospho-undecaprenol => Undecaprenyl-diphospho-N-acetylmuramoyl-(N-acetylglucosamine)-L-alanyl-gamma-D-glutamyl-L-lysyl-D-alanyl-D-alanine. MurAc(oyl-L-Ala-D-gamma-Glu-L-Lys-D-Ala-D-Ala)-diphospho-undecaprenol + UDP-N-acetyl-alpha-D-glucosamine <=> Undecaprenyl-diphospho-N-acetylmuramoyl-(N-acetylglucosamine)-L-alanyl-gamma-D-glutamyl-L-lysyl-D-alanyl-D-alanine + UDP (R05662, EC 2.4.1.227). Catalysed by UDP-N-acetylglucosamine--N-acetylmuramyl-(pentapeptide) pyrophosphoryl-undecaprenol N-acetylglucosamine transferase: murG (MGAS9429_Spy1247).
- Undecaprenyl-diphospho-N-acetylmuramoyl-(N-acetylglucosamine)-L-alanyl-gamma-D-glutamyl-L-lysyl-D-alanyl-D-alanine => Undecaprenyl-diphospho-N-acetylmuramoyl-(N-acetylglucosamine)-L-alanyl-D-isoglutaminyl-L-lysyl-D-alanyl-D-alanine. ATP + Undecaprenyl-diphospho-N-acetylmuramoyl-(N-acetylglucosamine)-L-alanyl-gamma-D-glutamyl-L-lysyl-D-alanyl-D-alanine + Ammonia <=> ADP + Orthophosphate + Undecaprenyl-diphospho-N-acetylmuramoyl-(N-acetylglucosamine)-L-alanyl-D-isoglutaminyl-L-lysyl-D-alanyl-D-alanine (R05030, EC 6.3.5.13). Catalysed by lipid II isoglutaminyl synthase (glutamine-hydrolysing): MGAS9429_Spy0873; lipid II isoglutaminyl synthase (glutamine-hydrolysing): MGAS9429_Spy0874.
- Undecaprenyl-diphospho-N-acetylmuramoyl-(N-acetylglucosamine)-L-alanyl-gamma-D-glutamyl-L-lysyl-D-alanyl-D-alanine => Undecaprenyl-diphospho-N-acetylmuramoyl-(N-acetylglucosamine)-L-alanyl-gamma-D-glutamyl-L-lysyl-(L-alanyl)-D-alanyl-D-alanine. L-Alanyl-tRNA + Undecaprenyl-diphospho-N-acetylmuramoyl-(N-acetylglucosamine)-L-alanyl-gamma-D-glutamyl-L-lysyl-D-alanyl-D-alanine <=> tRNA(Ala) + Undecaprenyl-diphospho-N-acetylmuramoyl-(N-acetylglucosamine)-L-alanyl-gamma-D-glutamyl-L-lysyl-(L-alanyl)-D-alanyl-D-alanine (R08779, EC 2.3.2.10). Catalysed by serine/alanine adding enzyme: murM (MGAS9429_Spy0501), MGAS9429_Spy1022.
- Undecaprenyl-diphospho-N-acetylmuramoyl-(N-acetylglucosamine)-L-alanyl-gamma-D-glutamyl-L-lysyl-(L-alanyl)-D-alanyl-D-alanine => Undecaprenyl-diphospho-N-acetylmuramoyl-(N-acetylglucosamine)-L-alanyl-gamma-D-glutamyl-L-lysyl-(L-alanyl-L-alanyl)-D-alanyl-D-alanine. L-Alanyl-tRNA + Undecaprenyl-diphospho-N-acetylmuramoyl-(N-acetylglucosamine)-L-alanyl-gamma-D-glutamyl-L-lysyl-(L-alanyl)-D-alanyl-D-alanine <=> tRNA(Ala) + Undecaprenyl-diphospho-N-acetylmuramoyl-(N-acetylglucosamine)-L-alanyl-gamma-D-glutamyl-L-lysyl-(L-alanyl-L-alanyl)-D-alanyl-D-alanine (R08780, EC 2.3.2.-). Catalysed by alanine adding enzyme: MGAS9429_Spy0500.
- UDP-N-acetylmuramoyl-L-alanyl-gamma-D-glutamyl-meso-2,6-diaminopimelate + D-Alanyl-D-alanine => UDP-N-acetylmuramoyl-L-alanyl-D-glutamyl-6-carboxy-L-lysyl-D-alanyl-D-alanine. ATP + UDP-N-acetylmuramoyl-L-alanyl-gamma-D-glutamyl-meso-2,6-diaminopimelate + D-Alanyl-D-alanine <=> ADP + Orthophosphate + UDP-N-acetylmuramoyl-L-alanyl-D-glutamyl-6-carboxy-L-lysyl-D-alanyl-D-alanine (R04617, EC 6.3.2.10). Catalysed by UDP-N-acetylmuramoyl-tripeptide--D-alanyl-D-alanine ligase: murF.
- UDP-N-acetylmuramoyl-L-alanyl-D-glutamyl-6-carboxy-L-lysyl-D-alanyl-D-alanine + di-trans,poly-cis-Undecaprenyl phosphate => Undecaprenyl-diphospho-N-acetylmuramoyl-L-alanyl-D-glutamyl-meso-2,6-diaminopimeloyl-D-alanyl-D-alanine. UDP-N-acetylmuramoyl-L-alanyl-D-glutamyl-6-carboxy-L-lysyl-D-alanyl-D-alanine + di-trans,poly-cis-Undecaprenyl phosphate <=> UMP + Undecaprenyl-diphospho-N-acetylmuramoyl-L-alanyl-D-glutamyl-meso-2,6-diaminopimeloyl-D-alanyl-D-alanine (R05630, EC 2.7.8.13). Catalysed by phospho-N-acetylmuramoyl-pentapeptide-transferase: MGAS9429_Spy1362.
- Undecaprenyl-diphospho-N-acetylmuramoyl-L-alanyl-D-glutamyl-meso-2,6-diaminopimeloyl-D-alanyl-D-alanine => Undecaprenyl-diphospho-N-acetylmuramoyl-(N-acetylglucosamine)-L-alanyl-D-glutamyl-meso-2,6-diaminopimeloyl-D-alanyl-D-alanine. Undecaprenyl-diphospho-N-acetylmuramoyl-L-alanyl-D-glutamyl-meso-2,6-diaminopimeloyl-D-alanyl-D-alanine + UDP-N-acetyl-alpha-D-glucosamine <=> Undecaprenyl-diphospho-N-acetylmuramoyl-(N-acetylglucosamine)-L-alanyl-D-glutamyl-meso-2,6-diaminopimeloyl-D-alanyl-D-alanine + UDP (R05032, EC 2.4.1.227). Catalysed by UDP-N-acetylglucosamine--N-acetylmuramyl-(pentapeptide) pyrophosphoryl-undecaprenol N-acetylglucosamine transferase: murG.
- UDP-N-acetyl-3-(1-carboxyvinyl)-D-glucosamine => UDP-N-acetylmuramate. UDP-N-acetylmuramate + NADP+ <=> UDP-N-acetyl-3-(1-carboxyvinyl)-D-glucosamine + NADPH + H+ (R03192, EC 1.3.1.98). Catalysed by UDP-N-acetylmuramate dehydrogenase: murB.
- D-Alanine <=> D-Alanyl-D-alanine. ATP + 2 D-Alanine <=> ADP + Orthophosphate + D-Alanyl-D-alanine (R01150, EC 6.3.2.4). Catalysed by D-alanine-D-alanine ligase: ddlA (MGAS9429_Spy1205).
- di-trans,poly-cis-Undecaprenol => di-trans,poly-cis-Undecaprenyl phosphate. ATP + di-trans,poly-cis-Undecaprenol <=> ADP + di-trans,poly-cis-Undecaprenyl phosphate (R05626, EC 2.7.1.66). Catalysed by undecaprenol kinase: dgk (MGAS9429_Spy0389).
- trans,trans-Farnesyl diphosphate => di-trans,poly-cis-Undecaprenyl diphosphate. trans,trans-Farnesyl diphosphate + 8 Isopentenyl diphosphate <=> di-trans,poly-cis-Undecaprenyl diphosphate + 8 Diphosphate (R06447, EC 2.5.1.31). Catalysed by undecaprenyl diphosphate synthase: uppS (MGAS9429_Spy1677).
- di-trans,poly-cis-Undecaprenyl diphosphate => di-trans,poly-cis-Undecaprenyl phosphate. di-trans,poly-cis-Undecaprenyl diphosphate + H2O <=> di-trans,poly-cis-Undecaprenyl phosphate + Orthophosphate (R05627, EC 3.6.1.27). Catalysed by undecaprenyl-diphosphatase: bacA (MGAS9429_Spy0240).

[Other genes on the map]
- pbp1A (MGAS9429_Spy1351): multimodular transpeptidase-transglycosylase PBP 1A [K05366; EC 2.4.99.28, 3.4.16.4]
- pbp2A (MGAS9429_Spy1763): multimodular transpeptidase-transglycosylase PBP 2A [K12555; EC 2.4.99.28, 3.4.16.4]
- ftsW (MGAS9429_Spy0496): cell division protein [K03588; EC 2.4.99.28]
- dacA2 (MGAS9429_Spy0250): D-alanyl-D-alanine serine-type carboxypeptidase [K07258; EC 3.4.16.4]
- dacA1 (MGAS9429_Spy0936): D-alanyl-D-alanine serine-type carboxypeptidase [K07258; EC 3.4.16.4]
- MGAS9429_Spy1504: D-alanyl-D-alanine metallocarboxypeptidase [K07260; EC 3.4.17.14]
- pbp1b (MGAS9429_Spy0082): multimodular transpeptidase-transglycosylase PBP 1B [K03693]
- MGAS9429_Spy1363: division specific D,D-transpeptidase [K12556]
